One subsystem of miBC2022_Anaerocaecibacter_muris_CLA_AA_M11-draft (thh32/MiMiC2), a genome-scale metabolic model of an organism or community that the file does not name: 4 reactions and 3 genes.

1. D-erythrose 4-phosphate:NAD+ oxidoreductase, EC 1.2.1.72
   H2O + NAD + D-Erythrose4-phosphate <-> 2 H+ + NADH + 4-Phosphoerythronate  (cytosol)
   Genes: NODE_9_length_69915_cov_456.240528_1200_142

2. 3-Phosphoserine:2-oxoglutarate aminotransferase, EC 2.6.1.52
   2-Oxoglutarate + phosphoserine <-> L-Glutamate + 3-Phosphonooxypyruvate  (cytosol)
   Genes: NODE_2_length_399085_cov_448.486211_375753_374680

3. O-Phospho-4-hydroxy-L-threonine:2-oxoglutarate aminotransferase, EC 2.6.1.52
   2-Oxoglutarate + 4-(Phosphonooxy)-threonine <-> L-Glutamate + 2-Oxo-3-hydroxy-4-phosphobutanoate  (cytosol)
   Genes: NODE_2_length_399085_cov_448.486211_375753_374680

4. 1-Deoxy-D-xylulose-5-phosphate pyruvate-lyase (carboxylating), EC 2.2.1.7, 4.1.3.37
   Pyruvate + H+ + Glyceraldehyde3-phosphate -> CO2 + 1-deoxy-D-xylulose5-phosphate  (cytosol)
   Genes: NODE_5_length_175385_cov_428.275281_53302_55014

Genes: NODE_9_length_69915_cov_456.240528_1200_142, NODE_2_length_399085_cov_448.486211_375753_374680, NODE_5_length_175385_cov_428.275281_53302_55014

Subsystem: pyridoxal 5'-phosphate biosynthesis I